One subsystem of EMBL GEMs Collinsella massiliensis GD3, a genome-scale metabolic model of Collinsella massiliensis GD3: 3 reactions and 2 genes.
The model file names no subsystems; reactions are grouped by the subsystem or pathway that their identifiers have in BiGG, VMH, KEGG or MetaCyc, so a group may be only a fragment of its pathway.

reaction | equation | compartment | EC | gene rule | PMID
Nicotinate-mononucleotide adenylyltransferase | ATP + Deamino-NAD+ + L-Glutamine + H2O -> AMP + L-Glutamate + H+ + NAD+ + Diphosphate | cytosol | 6.3.5.1 | WP_019238802.1 or WP_019238941.1 | -
Nicotinamide ribonucleotide phosphohydrolase | H2O + NMN -> Phosphate + N Ribosylnicotinamide C11H15N2O5 | cytosol | 3.1.3.5 | - | -
Purine nucleoside phosphorylase | Phosphate + N Ribosylnicotinamide C11H15N2O5 <-> H+ + Nicotinamide + Alpha-D-Ribose 1-phosphate | cytosol | 2.4.2.1 | - | -

Subsystem: NAD Metabolism